The Consensus Genome-Scale Metabolic Model of Yeast (hongzhonglu/digital_cell_course): Glycerolipid metabolism (part 1 of 2)
Organism: Saccharomyces cerevisiae S288C
181 reactions and 16 genes.

1. dihydroxyacetone kinase (r_0354), EC 2.7.1.28, 2.7.1.29
   ATP + glycerone => ADP + dihydroxyacetone phosphate + H+  (cytoplasm)
   Genes: DAK2 or DAK1

2. glycerol-3-phosphatase (r_0489), EC 3.1.3.21
   glycerol 3-phosphate + H2O => glycerol + phosphate  (cytoplasm)
   Genes: GPP2 or GPP1

3. glycerol-3-phosphate acyltransferase (16:0), ER membrane (r_2308), EC 2.3.1.15, 2.3.1.42
   2 H+ + palmitoyl-CoA + glycerol 3-phosphate => CoA + 1-acyl-sn-glycerol 3-phosphate (16:0)  (endoplasmic reticulum membrane)
   Genes: SCT1 or GPT2
   Evidence: PMID 22345606
   Note: model.S(1281,1000) curated (PR #222)

4. 1-acyl-sn-glycerol-3-phosphate acyltransferase (1-16:0, 2-16:1), ER membrane (r_2332), EC 2.3.1.23, 2.3.1.51
   palmitoleoyl-CoA(4-) + 1-acyl-sn-glycerol 3-phosphate (16:0) => CoA + phosphatidate (1-16:0, 2-16:1)  (endoplasmic reticulum membrane)
   Genes: ALE1
   Evidence: PMID 22345606

5. 1-acyl-sn-glycerol-3-phosphate acyltransferase (1-16:0, 2-18:1), ER membrane (r_2333), EC 2.3.1.23, 2.3.1.51
   oleoyl-CoA + 1-acyl-sn-glycerol 3-phosphate (16:0) => CoA + phosphatidate (1-16:0, 2-18:1)  (endoplasmic reticulum membrane)
   Genes: SLC1 or ALE1
   Evidence: PMID 22345606

6. glycerol-3-phosphate acyltransferase (16:1), ER membrane (r_2309), EC 2.3.1.15, 2.3.1.42
   2 H+ + palmitoleoyl-CoA(4-) + glycerol 3-phosphate => CoA + 1-acyl-sn-glycerol 3-phosphate (16:1)  (endoplasmic reticulum membrane)
   Genes: SCT1 or GPT2
   Evidence: PMID 22345606
   Note: model.S(1281,1001) curated (PR #222)

7. 1-acyl-sn-glycerol-3-phosphate acyltransferase (1-16:1, 2-16:1), ER membrane (r_2334), EC 2.3.1.23, 2.3.1.51
   palmitoleoyl-CoA(4-) + 1-acyl-sn-glycerol 3-phosphate (16:1) => CoA + phosphatidate (1-16:1, 2-16:1)  (endoplasmic reticulum membrane)
   Genes: ALE1
   Evidence: PMID 22345606

8. PA phosphatase (1-16:1, 2-16:1), ER membrane (r_2346), EC 3.1.3.4
   H2O + phosphatidate (1-16:1, 2-16:1) => 2 H+ + phosphate + diglyceride (1-16:1, 2-16:1)  (endoplasmic reticulum membrane)
   Genes: PAH1
   Evidence: PMID 22345606
   Note: model.S(1281,1038) curated (PR #222)

9. PE (1-16:0, 2-16:1) diacylglycerol (1-16:1, 2-16:1) acyltransferase, ER membrane (r_2892), EC 2.3.1.158
   diglyceride (1-16:1, 2-16:1) + phosphatidylethanolamine (1-16:0, 2-16:1) <=> triglyceride (1-16:1, 2-16:1, 3-16:1) + 1-acylglycerophosphoethanolamine (16:0)  (endoplasmic reticulum membrane)
   Genes: LRO1
   Evidence: PMID 22345606

10. PE (1-16:1, 2-16:1) diacylglycerol (1-16:1, 2-16:1) acyltransferase, ER membrane (r_2893), EC 2.3.1.158
   diglyceride (1-16:1, 2-16:1) + phosphatidylethanolamine (1-16:1, 2-16:1) <=> triglyceride (1-16:1, 2-16:1, 3-16:1) + 1-acylglycerophosphoethanolamine (16:1)  (endoplasmic reticulum membrane)
   Genes: LRO1
   Evidence: PMID 22345606

11. PE (1-18:0, 2-16:1) diacylglycerol (1-16:1, 2-16:1) acyltransferase, ER membrane (r_2894), EC 2.3.1.158
   diglyceride (1-16:1, 2-16:1) + phosphatidylethanolamine (1-18:0, 2-16:1) <=> triglyceride (1-16:1, 2-16:1, 3-16:1) + 1-acylglycerophosphoethanolamine (18:0)  (endoplasmic reticulum membrane)
   Genes: LRO1
   Evidence: PMID 22345606

12. PE (1-18:1, 2-16:1) diacylglycerol (1-16:1, 2-16:1) acyltransferase, ER membrane (r_2895), EC 2.3.1.158
   diglyceride (1-16:1, 2-16:1) + phosphatidylethanolamine (1-18:1, 2-16:1) <=> triglyceride (1-16:1, 2-16:1, 3-16:1) + 1-acylglycerophosphoethanolamine (18:1)  (endoplasmic reticulum membrane)
   Genes: LRO1
   Evidence: PMID 22345606

13. PC (1-16:0, 2-16:1) diacylglycerol (1-16:1, 2-16:1) acyltransferase, ER membrane (r_2956), EC 2.3.1.158
   diglyceride (1-16:1, 2-16:1) + phosphatidylcholine (1-16:0, 2-16:1) <=> triglyceride (1-16:1, 2-16:1, 3-16:1) + 1-acylglycerophosphocholine (16:0)  (endoplasmic reticulum membrane)
   Genes: LRO1
   Evidence: PMID 22345606

14. PC (1-16:1, 2-16:1) diacylglycerol (1-16:1, 2-16:1) acyltransferase, ER membrane (r_2957), EC 2.3.1.158
   diglyceride (1-16:1, 2-16:1) + phosphatidylcholine (1-16:1, 2-16:1) <=> triglyceride (1-16:1, 2-16:1, 3-16:1) + 1-acylglycerophosphocholine (16:1)  (endoplasmic reticulum membrane)
   Genes: LRO1
   Evidence: PMID 22345606

15. PC (1-18:0, 2-16:1) diacylglycerol (1-16:1, 2-16:1) acyltransferase, ER membrane (r_2958), EC 2.3.1.158
   diglyceride (1-16:1, 2-16:1) + phosphatidylcholine (1-18:0, 2-16:1) <=> triglyceride (1-16:1, 2-16:1, 3-16:1) + 1-acylglycerophosphocholine (18:0)  (endoplasmic reticulum membrane)
   Genes: LRO1
   Evidence: PMID 22345606

16. PC (1-18:1, 2-16:1) diacylglycerol (1-16:1, 2-16:1) acyltransferase, ER membrane (r_2959), EC 2.3.1.158
   diglyceride (1-16:1, 2-16:1) + phosphatidylcholine (1-18:1, 2-16:1) <=> triglyceride (1-16:1, 2-16:1, 3-16:1) + 1-acylglycerophosphocholine (18:1)  (endoplasmic reticulum membrane)
   Genes: LRO1
   Evidence: PMID 22345606

17. PC (1-18:1, 2-16:1) diacylglycerol (1-16:0, 2-16:1) acyltransferase, ER membrane (r_2951), EC 2.3.1.158
   diglyceride (1-16:0, 2-16:1) + phosphatidylcholine (1-18:1, 2-16:1) <=> triglyceride (1-16:0, 2-16:1, 3-16:1) + 1-acylglycerophosphocholine (18:1)  (endoplasmic reticulum membrane)
   Genes: LRO1
   Evidence: PMID 22345606

18. PE (1-16:0, 2-16:1) diacylglycerol (1-16:0, 2-16:1) acyltransferase, ER membrane (r_2884), EC 2.3.1.158
   diglyceride (1-16:0, 2-16:1) + phosphatidylethanolamine (1-16:0, 2-16:1) <=> triglyceride (1-16:0, 2-16:1, 3-16:1) + 1-acylglycerophosphoethanolamine (16:0)  (endoplasmic reticulum membrane)
   Genes: LRO1
   Evidence: PMID 22345606

19. PE (1-16:1, 2-16:1) diacylglycerol (1-16:0, 2-16:1) acyltransferase, ER membrane (r_2885), EC 2.3.1.158
   diglyceride (1-16:0, 2-16:1) + phosphatidylethanolamine (1-16:1, 2-16:1) <=> triglyceride (1-16:0, 2-16:1, 3-16:1) + 1-acylglycerophosphoethanolamine (16:1)  (endoplasmic reticulum membrane)
   Genes: LRO1
   Evidence: PMID 22345606

20. PE (1-18:0, 2-16:1) diacylglycerol (1-16:0, 2-16:1) acyltransferase, ER membrane (r_2886), EC 2.3.1.158
   diglyceride (1-16:0, 2-16:1) + phosphatidylethanolamine (1-18:0, 2-16:1) <=> triglyceride (1-16:0, 2-16:1, 3-16:1) + 1-acylglycerophosphoethanolamine (18:0)  (endoplasmic reticulum membrane)
   Genes: LRO1
   Evidence: PMID 22345606

21. PE (1-18:1, 2-16:1) diacylglycerol (1-16:0, 2-16:1) acyltransferase, ER membrane (r_2887), EC 2.3.1.158
   diglyceride (1-16:0, 2-16:1) + phosphatidylethanolamine (1-18:1, 2-16:1) <=> triglyceride (1-16:0, 2-16:1, 3-16:1) + 1-acylglycerophosphoethanolamine (18:1)  (endoplasmic reticulum membrane)
   Genes: LRO1
   Evidence: PMID 22345606

22. PC (1-16:0, 2-16:1) diacylglycerol (1-16:0, 2-16:1) acyltransferase, ER membrane (r_2948), EC 2.3.1.158
   diglyceride (1-16:0, 2-16:1) + phosphatidylcholine (1-16:0, 2-16:1) <=> triglyceride (1-16:0, 2-16:1, 3-16:1) + 1-acylglycerophosphocholine (16:0)  (endoplasmic reticulum membrane)
   Genes: LRO1
   Evidence: PMID 22345606

23. PC (1-16:1, 2-16:1) diacylglycerol (1-16:0, 2-16:1) acyltransferase, ER membrane (r_2949), EC 2.3.1.158
   diglyceride (1-16:0, 2-16:1) + phosphatidylcholine (1-16:1, 2-16:1) <=> triglyceride (1-16:0, 2-16:1, 3-16:1) + 1-acylglycerophosphocholine (16:1)  (endoplasmic reticulum membrane)
   Genes: LRO1
   Evidence: PMID 22345606

24. PC (1-18:0, 2-16:1) diacylglycerol (1-16:0, 2-16:1) acyltransferase, ER membrane (r_2950), EC 2.3.1.158
   diglyceride (1-16:0, 2-16:1) + phosphatidylcholine (1-18:0, 2-16:1) <=> triglyceride (1-16:0, 2-16:1, 3-16:1) + 1-acylglycerophosphocholine (18:0)  (endoplasmic reticulum membrane)
   Genes: LRO1
   Evidence: PMID 22345606

25. PC (1-18:0, 2-18:1) diacylglycerol (1-16:0, 2-16:1) acyltransferase, ER membrane (r_2954), EC 2.3.1.158
   diglyceride (1-16:0, 2-16:1) + phosphatidylcholine (1-18:0, 2-18:1) <=> triglyceride (1-16:0, 2-16:1, 3-18:1) + 1-acylglycerophosphocholine (18:0)  (endoplasmic reticulum membrane)
   Genes: LRO1
   Evidence: PMID 22345606

26. PE (1-16:0, 2-18:1) diacylglycerol (1-16:0, 2-16:1) acyltransferase, ER membrane (r_2888), EC 2.3.1.158
   diglyceride (1-16:0, 2-16:1) + phosphatidylethanolamine (1-16:0, 2-18:1) <=> triglyceride (1-16:0, 2-16:1, 3-18:1) + 1-acylglycerophosphoethanolamine (16:0)  (endoplasmic reticulum membrane)
   Genes: LRO1
   Evidence: PMID 22345606

27. PE (1-16:1, 2-18:1) diacylglycerol (1-16:0, 2-16:1) acyltransferase, ER membrane (r_2889), EC 2.3.1.158
   diglyceride (1-16:0, 2-16:1) + phosphatidylethanolamine (1-16:1, 2-18:1) <=> triglyceride (1-16:0, 2-16:1, 3-18:1) + 1-acylglycerophosphoethanolamine (16:1)  (endoplasmic reticulum membrane)
   Genes: LRO1
   Evidence: PMID 22345606

28. PE (1-18:0, 2-18:1) diacylglycerol (1-16:0, 2-16:1) acyltransferase, ER membrane (r_2890), EC 2.3.1.158
   diglyceride (1-16:0, 2-16:1) + phosphatidylethanolamine (1-18:0, 2-18:1) <=> triglyceride (1-16:0, 2-16:1, 3-18:1) + 1-acylglycerophosphoethanolamine (18:0)  (endoplasmic reticulum membrane)
   Genes: LRO1
   Evidence: PMID 22345606

29. PE (1-18:1, 2-18:1) diacylglycerol (1-16:0, 2-16:1) acyltransferase, ER membrane (r_2891), EC 2.3.1.158
   diglyceride (1-16:0, 2-16:1) + phosphatidylethanolamine (1-18:1, 2-18:1) <=> triglyceride (1-16:0, 2-16:1, 3-18:1) + 1-acylglycerophosphoethanolamine (18:1)  (endoplasmic reticulum membrane)
   Genes: LRO1
   Evidence: PMID 22345606

30. PC (1-16:0, 2-18:1) diacylglycerol (1-16:0, 2-16:1) acyltransferase, ER membrane (r_2952), EC 2.3.1.158
   diglyceride (1-16:0, 2-16:1) + phosphatidylcholine (1-16:0, 2-18:1) <=> triglyceride (1-16:0, 2-16:1, 3-18:1) + 1-acylglycerophosphocholine (16:0)  (endoplasmic reticulum membrane)
   Genes: LRO1
   Evidence: PMID 22345606

31. PC (1-16:1, 2-18:1) diacylglycerol (1-16:0, 2-16:1) acyltransferase, ER membrane (r_2953), EC 2.3.1.158
   diglyceride (1-16:0, 2-16:1) + phosphatidylcholine (1-16:1, 2-18:1) <=> triglyceride (1-16:0, 2-16:1, 3-18:1) + 1-acylglycerophosphocholine (16:1)  (endoplasmic reticulum membrane)
   Genes: LRO1
   Evidence: PMID 22345606

32. PC (1-18:1, 2-18:1) diacylglycerol (1-16:0, 2-16:1) acyltransferase, ER membrane (r_2955), EC 2.3.1.158
   diglyceride (1-16:0, 2-16:1) + phosphatidylcholine (1-18:1, 2-18:1) <=> triglyceride (1-16:0, 2-16:1, 3-18:1) + 1-acylglycerophosphocholine (18:1)  (endoplasmic reticulum membrane)
   Genes: LRO1
   Evidence: PMID 22345606

33. PC (1-18:1, 2-18:1) diacylglycerol (1-16:1, 2-16:1) acyltransferase, ER membrane (r_2963), EC 2.3.1.158
   diglyceride (1-16:1, 2-16:1) + phosphatidylcholine (1-18:1, 2-18:1) <=> triglyceride (1-16:1, 2-16:1, 3-18:1) + 1-acylglycerophosphocholine (18:1)  (endoplasmic reticulum membrane)
   Genes: LRO1
   Evidence: PMID 22345606

34. PE (1-16:0, 2-18:1) diacylglycerol (1-16:1, 2-16:1) acyltransferase, ER membrane (r_2896), EC 2.3.1.158
   diglyceride (1-16:1, 2-16:1) + phosphatidylethanolamine (1-16:0, 2-18:1) <=> triglyceride (1-16:1, 2-16:1, 3-18:1) + 1-acylglycerophosphoethanolamine (16:0)  (endoplasmic reticulum membrane)
   Genes: LRO1
   Evidence: PMID 22345606

35. PE (1-16:1, 2-18:1) diacylglycerol (1-16:1, 2-16:1) acyltransferase, ER membrane (r_2897), EC 2.3.1.158
   diglyceride (1-16:1, 2-16:1) + phosphatidylethanolamine (1-16:1, 2-18:1) <=> triglyceride (1-16:1, 2-16:1, 3-18:1) + 1-acylglycerophosphoethanolamine (16:1)  (endoplasmic reticulum membrane)
   Genes: LRO1
   Evidence: PMID 22345606

36. PE (1-18:0, 2-18:1) diacylglycerol (1-16:1, 2-16:1) acyltransferase, ER membrane (r_2898), EC 2.3.1.158
   diglyceride (1-16:1, 2-16:1) + phosphatidylethanolamine (1-18:0, 2-18:1) <=> triglyceride (1-16:1, 2-16:1, 3-18:1) + 1-acylglycerophosphoethanolamine (18:0)  (endoplasmic reticulum membrane)
   Genes: LRO1
   Evidence: PMID 22345606

37. PE (1-18:1, 2-18:1) diacylglycerol (1-16:1, 2-16:1) acyltransferase, ER membrane (r_2899), EC 2.3.1.158
   diglyceride (1-16:1, 2-16:1) + phosphatidylethanolamine (1-18:1, 2-18:1) <=> triglyceride (1-16:1, 2-16:1, 3-18:1) + 1-acylglycerophosphoethanolamine (18:1)  (endoplasmic reticulum membrane)
   Genes: LRO1
   Evidence: PMID 22345606

38. PC (1-16:0, 2-18:1) diacylglycerol (1-16:1, 2-16:1) acyltransferase, ER membrane (r_2960), EC 2.3.1.158
   diglyceride (1-16:1, 2-16:1) + phosphatidylcholine (1-16:0, 2-18:1) <=> triglyceride (1-16:1, 2-16:1, 3-18:1) + 1-acylglycerophosphocholine (16:0)  (endoplasmic reticulum membrane)
   Genes: LRO1
   Evidence: PMID 22345606

39. PC (1-16:1, 2-18:1) diacylglycerol (1-16:1, 2-16:1) acyltransferase, ER membrane (r_2961), EC 2.3.1.158
   diglyceride (1-16:1, 2-16:1) + phosphatidylcholine (1-16:1, 2-18:1) <=> triglyceride (1-16:1, 2-16:1, 3-18:1) + 1-acylglycerophosphocholine (16:1)  (endoplasmic reticulum membrane)
   Genes: LRO1
   Evidence: PMID 22345606

40. PC (1-18:0, 2-18:1) diacylglycerol (1-16:1, 2-16:1) acyltransferase, ER membrane (r_2962), EC 2.3.1.158
   diglyceride (1-16:1, 2-16:1) + phosphatidylcholine (1-18:0, 2-18:1) <=> triglyceride (1-16:1, 2-16:1, 3-18:1) + 1-acylglycerophosphocholine (18:0)  (endoplasmic reticulum membrane)
   Genes: LRO1
   Evidence: PMID 22345606

41. PC (1-18:0, 2-16:1) diacylglycerol (1-18:0, 2-16:1) acyltransferase, ER membrane (r_2966), EC 2.3.1.158
   diglyceride (1-18:0, 2-16:1) + phosphatidylcholine (1-18:0, 2-16:1) <=> triglyceride (1-18:0, 2-16:1, 3-16:1) + 1-acylglycerophosphocholine (18:0)  (endoplasmic reticulum membrane)
   Genes: LRO1
   Evidence: PMID 22345606

42. PE (1-16:0, 2-16:1) diacylglycerol (1-18:0, 2-16:1) acyltransferase, ER membrane (r_2900), EC 2.3.1.158
   diglyceride (1-18:0, 2-16:1) + phosphatidylethanolamine (1-16:0, 2-16:1) <=> triglyceride (1-18:0, 2-16:1, 3-16:1) + 1-acylglycerophosphoethanolamine (16:0)  (endoplasmic reticulum membrane)
   Genes: LRO1
   Evidence: PMID 22345606

43. PE (1-16:1, 2-16:1) diacylglycerol (1-18:0, 2-16:1) acyltransferase, ER membrane (r_2901), EC 2.3.1.158
   diglyceride (1-18:0, 2-16:1) + phosphatidylethanolamine (1-16:1, 2-16:1) <=> triglyceride (1-18:0, 2-16:1, 3-16:1) + 1-acylglycerophosphoethanolamine (16:1)  (endoplasmic reticulum membrane)
   Genes: LRO1
   Evidence: PMID 22345606

44. PE (1-18:0, 2-16:1) diacylglycerol (1-18:0, 2-16:1) acyltransferase, ER membrane (r_2902), EC 2.3.1.158
   diglyceride (1-18:0, 2-16:1) + phosphatidylethanolamine (1-18:0, 2-16:1) <=> triglyceride (1-18:0, 2-16:1, 3-16:1) + 1-acylglycerophosphoethanolamine (18:0)  (endoplasmic reticulum membrane)
   Genes: LRO1
   Evidence: PMID 22345606

45. PE (1-18:1, 2-16:1) diacylglycerol (1-18:0, 2-16:1) acyltransferase, ER membrane (r_2903), EC 2.3.1.158
   diglyceride (1-18:0, 2-16:1) + phosphatidylethanolamine (1-18:1, 2-16:1) <=> triglyceride (1-18:0, 2-16:1, 3-16:1) + 1-acylglycerophosphoethanolamine (18:1)  (endoplasmic reticulum membrane)
   Genes: LRO1
   Evidence: PMID 22345606

46. PC (1-16:0, 2-16:1) diacylglycerol (1-18:0, 2-16:1) acyltransferase, ER membrane (r_2964), EC 2.3.1.158
   diglyceride (1-18:0, 2-16:1) + phosphatidylcholine (1-16:0, 2-16:1) <=> triglyceride (1-18:0, 2-16:1, 3-16:1) + 1-acylglycerophosphocholine (16:0)  (endoplasmic reticulum membrane)
   Genes: LRO1
   Evidence: PMID 22345606

47. PC (1-16:1, 2-16:1) diacylglycerol (1-18:0, 2-16:1) acyltransferase, ER membrane (r_2965), EC 2.3.1.158
   diglyceride (1-18:0, 2-16:1) + phosphatidylcholine (1-16:1, 2-16:1) <=> triglyceride (1-18:0, 2-16:1, 3-16:1) + 1-acylglycerophosphocholine (16:1)  (endoplasmic reticulum membrane)
   Genes: LRO1
   Evidence: PMID 22345606

48. PC (1-18:1, 2-16:1) diacylglycerol (1-18:0, 2-16:1) acyltransferase, ER membrane (r_2967), EC 2.3.1.158
   diglyceride (1-18:0, 2-16:1) + phosphatidylcholine (1-18:1, 2-16:1) <=> triglyceride (1-18:0, 2-16:1, 3-16:1) + 1-acylglycerophosphocholine (18:1)  (endoplasmic reticulum membrane)
   Genes: LRO1
   Evidence: PMID 22345606

49. PC (1-18:1, 2-18:1) diacylglycerol (1-18:0, 2-16:1) acyltransferase, ER membrane (r_2971), EC 2.3.1.158
   diglyceride (1-18:0, 2-16:1) + phosphatidylcholine (1-18:1, 2-18:1) <=> triglyceride (1-18:0, 2-16:1, 3-18:1) + 1-acylglycerophosphocholine (18:1)  (endoplasmic reticulum membrane)
   Genes: LRO1
   Evidence: PMID 22345606

50. PE (1-16:0, 2-18:1) diacylglycerol (1-18:0, 2-16:1) acyltransferase, ER membrane (r_2904), EC 2.3.1.158
   diglyceride (1-18:0, 2-16:1) + phosphatidylethanolamine (1-16:0, 2-18:1) <=> triglyceride (1-18:0, 2-16:1, 3-18:1) + 1-acylglycerophosphoethanolamine (16:0)  (endoplasmic reticulum membrane)
   Genes: LRO1
   Evidence: PMID 22345606

51. PE (1-16:1, 2-18:1) diacylglycerol (1-18:0, 2-16:1) acyltransferase, ER membrane (r_2905), EC 2.3.1.158
   diglyceride (1-18:0, 2-16:1) + phosphatidylethanolamine (1-16:1, 2-18:1) <=> triglyceride (1-18:0, 2-16:1, 3-18:1) + 1-acylglycerophosphoethanolamine (16:1)  (endoplasmic reticulum membrane)
   Genes: LRO1
   Evidence: PMID 22345606

52. PE (1-18:0, 2-18:1) diacylglycerol (1-18:0, 2-16:1) acyltransferase, ER membrane (r_2906), EC 2.3.1.158
   diglyceride (1-18:0, 2-16:1) + phosphatidylethanolamine (1-18:0, 2-18:1) <=> triglyceride (1-18:0, 2-16:1, 3-18:1) + 1-acylglycerophosphoethanolamine (18:0)  (endoplasmic reticulum membrane)
   Genes: LRO1
   Evidence: PMID 22345606

53. PE (1-18:1, 2-18:1) diacylglycerol (1-18:0, 2-16:1) acyltransferase, ER membrane (r_2907), EC 2.3.1.158
   diglyceride (1-18:0, 2-16:1) + phosphatidylethanolamine (1-18:1, 2-18:1) <=> triglyceride (1-18:0, 2-16:1, 3-18:1) + 1-acylglycerophosphoethanolamine (18:1)  (endoplasmic reticulum membrane)
   Genes: LRO1
   Evidence: PMID 22345606

54. PC (1-16:0, 2-18:1) diacylglycerol (1-18:0, 2-16:1) acyltransferase, ER membrane (r_2968), EC 2.3.1.158
   diglyceride (1-18:0, 2-16:1) + phosphatidylcholine (1-16:0, 2-18:1) <=> triglyceride (1-18:0, 2-16:1, 3-18:1) + 1-acylglycerophosphocholine (16:0)  (endoplasmic reticulum membrane)
   Genes: LRO1
   Evidence: PMID 22345606

55. PC (1-16:1, 2-18:1) diacylglycerol (1-18:0, 2-16:1) acyltransferase, ER membrane (r_2969), EC 2.3.1.158
   diglyceride (1-18:0, 2-16:1) + phosphatidylcholine (1-16:1, 2-18:1) <=> triglyceride (1-18:0, 2-16:1, 3-18:1) + 1-acylglycerophosphocholine (16:1)  (endoplasmic reticulum membrane)
   Genes: LRO1
   Evidence: PMID 22345606

56. PC (1-18:0, 2-18:1) diacylglycerol (1-18:0, 2-16:1) acyltransferase, ER membrane (r_2970), EC 2.3.1.158
   diglyceride (1-18:0, 2-16:1) + phosphatidylcholine (1-18:0, 2-18:1) <=> triglyceride (1-18:0, 2-16:1, 3-18:1) + 1-acylglycerophosphocholine (18:0)  (endoplasmic reticulum membrane)
   Genes: LRO1
   Evidence: PMID 22345606

57. PC (1-18:0, 2-16:1) diacylglycerol (1-18:1, 2-16:1) acyltransferase, ER membrane (r_2974), EC 2.3.1.158
   diglyceride (1-18:1, 2-16:1) + phosphatidylcholine (1-18:0, 2-16:1) <=> triglyceride (1-18:1, 2-16:1, 3-16:1) + 1-acylglycerophosphocholine (18:0)  (endoplasmic reticulum membrane)
   Genes: LRO1
   Evidence: PMID 22345606

58. PE (1-16:0, 2-16:1) diacylglycerol (1-18:1, 2-16:1) acyltransferase, ER membrane (r_2908), EC 2.3.1.158
   diglyceride (1-18:1, 2-16:1) + phosphatidylethanolamine (1-16:0, 2-16:1) <=> triglyceride (1-18:1, 2-16:1, 3-16:1) + 1-acylglycerophosphoethanolamine (16:0)  (endoplasmic reticulum membrane)
   Genes: LRO1
   Evidence: PMID 22345606

59. PE (1-16:1, 2-16:1) diacylglycerol (1-18:1, 2-16:1) acyltransferase, ER membrane (r_2909), EC 2.3.1.158
   diglyceride (1-18:1, 2-16:1) + phosphatidylethanolamine (1-16:1, 2-16:1) <=> triglyceride (1-18:1, 2-16:1, 3-16:1) + 1-acylglycerophosphoethanolamine (16:1)  (endoplasmic reticulum membrane)
   Genes: LRO1
   Evidence: PMID 22345606

60. PE (1-18:0, 2-16:1) diacylglycerol (1-18:1, 2-16:1) acyltransferase, ER membrane (r_2910), EC 2.3.1.158
   diglyceride (1-18:1, 2-16:1) + phosphatidylethanolamine (1-18:0, 2-16:1) <=> triglyceride (1-18:1, 2-16:1, 3-16:1) + 1-acylglycerophosphoethanolamine (18:0)  (endoplasmic reticulum membrane)
   Genes: LRO1
   Evidence: PMID 22345606

61. PE (1-18:1, 2-16:1) diacylglycerol (1-18:1, 2-16:1) acyltransferase, ER membrane (r_2911), EC 2.3.1.158
   diglyceride (1-18:1, 2-16:1) + phosphatidylethanolamine (1-18:1, 2-16:1) <=> triglyceride (1-18:1, 2-16:1, 3-16:1) + 1-acylglycerophosphoethanolamine (18:1)  (endoplasmic reticulum membrane)
   Genes: LRO1
   Evidence: PMID 22345606

62. PC (1-16:0, 2-16:1) diacylglycerol (1-18:1, 2-16:1) acyltransferase, ER membrane (r_2972), EC 2.3.1.158
   diglyceride (1-18:1, 2-16:1) + phosphatidylcholine (1-16:0, 2-16:1) <=> triglyceride (1-18:1, 2-16:1, 3-16:1) + 1-acylglycerophosphocholine (16:0)  (endoplasmic reticulum membrane)
   Genes: LRO1
   Evidence: PMID 22345606

63. PC (1-16:1, 2-16:1) diacylglycerol (1-18:1, 2-16:1) acyltransferase, ER membrane (r_2973), EC 2.3.1.158
   diglyceride (1-18:1, 2-16:1) + phosphatidylcholine (1-16:1, 2-16:1) <=> triglyceride (1-18:1, 2-16:1, 3-16:1) + 1-acylglycerophosphocholine (16:1)  (endoplasmic reticulum membrane)
   Genes: LRO1
   Evidence: PMID 22345606

64. PC (1-18:1, 2-16:1) diacylglycerol (1-18:1, 2-16:1) acyltransferase, ER membrane (r_2975), EC 2.3.1.158
   diglyceride (1-18:1, 2-16:1) + phosphatidylcholine (1-18:1, 2-16:1) <=> triglyceride (1-18:1, 2-16:1, 3-16:1) + 1-acylglycerophosphocholine (18:1)  (endoplasmic reticulum membrane)
   Genes: LRO1
   Evidence: PMID 22345606

65. PC (1-18:1, 2-18:1) diacylglycerol (1-18:1, 2-16:1) acyltransferase, ER membrane (r_2979), EC 2.3.1.158
   diglyceride (1-18:1, 2-16:1) + phosphatidylcholine (1-18:1, 2-18:1) <=> triglyceride (1-18:1, 2-16:1, 3-18:1) + 1-acylglycerophosphocholine (18:1)  (endoplasmic reticulum membrane)
   Genes: LRO1
   Evidence: PMID 22345606

66. PE (1-16:0, 2-18:1) diacylglycerol (1-18:1, 2-16:1) acyltransferase, ER membrane (r_2912), EC 2.3.1.158
   diglyceride (1-18:1, 2-16:1) + phosphatidylethanolamine (1-16:0, 2-18:1) <=> triglyceride (1-18:1, 2-16:1, 3-18:1) + 1-acylglycerophosphoethanolamine (16:0)  (endoplasmic reticulum membrane)
   Genes: LRO1
   Evidence: PMID 22345606

67. PE (1-16:1, 2-18:1) diacylglycerol (1-18:1, 2-16:1) acyltransferase, ER membrane (r_2913), EC 2.3.1.158
   diglyceride (1-18:1, 2-16:1) + phosphatidylethanolamine (1-16:1, 2-18:1) <=> triglyceride (1-18:1, 2-16:1, 3-18:1) + 1-acylglycerophosphoethanolamine (16:1)  (endoplasmic reticulum membrane)
   Genes: LRO1
   Evidence: PMID 22345606

68. PE (1-18:0, 2-18:1) diacylglycerol (1-18:1, 2-16:1) acyltransferase, ER membrane (r_2914), EC 2.3.1.158
   diglyceride (1-18:1, 2-16:1) + phosphatidylethanolamine (1-18:0, 2-18:1) <=> triglyceride (1-18:1, 2-16:1, 3-18:1) + 1-acylglycerophosphoethanolamine (18:0)  (endoplasmic reticulum membrane)
   Genes: LRO1
   Evidence: PMID 22345606

69. PE (1-18:1, 2-18:1) diacylglycerol (1-18:1, 2-16:1) acyltransferase, ER membrane (r_2915), EC 2.3.1.158
   diglyceride (1-18:1, 2-16:1) + phosphatidylethanolamine (1-18:1, 2-18:1) <=> triglyceride (1-18:1, 2-16:1, 3-18:1) + 1-acylglycerophosphoethanolamine (18:1)  (endoplasmic reticulum membrane)
   Genes: LRO1
   Evidence: PMID 22345606

70. PC (1-16:0, 2-18:1) diacylglycerol (1-18:1, 2-16:1) acyltransferase, ER membrane (r_2976), EC 2.3.1.158
   diglyceride (1-18:1, 2-16:1) + phosphatidylcholine (1-16:0, 2-18:1) <=> triglyceride (1-18:1, 2-16:1, 3-18:1) + 1-acylglycerophosphocholine (16:0)  (endoplasmic reticulum membrane)
   Genes: LRO1
   Evidence: PMID 22345606

71. PC (1-16:1, 2-18:1) diacylglycerol (1-18:1, 2-16:1) acyltransferase, ER membrane (r_2977), EC 2.3.1.158
   diglyceride (1-18:1, 2-16:1) + phosphatidylcholine (1-16:1, 2-18:1) <=> triglyceride (1-18:1, 2-16:1, 3-18:1) + 1-acylglycerophosphocholine (16:1)  (endoplasmic reticulum membrane)
   Genes: LRO1
   Evidence: PMID 22345606

72. PC (1-18:0, 2-18:1) diacylglycerol (1-18:1, 2-16:1) acyltransferase, ER membrane (r_2978), EC 2.3.1.158
   diglyceride (1-18:1, 2-16:1) + phosphatidylcholine (1-18:0, 2-18:1) <=> triglyceride (1-18:1, 2-16:1, 3-18:1) + 1-acylglycerophosphocholine (18:0)  (endoplasmic reticulum membrane)
   Genes: LRO1
   Evidence: PMID 22345606

73. PC (1-18:0, 2-16:1) diacylglycerol (1-16:0, 2-18:1) acyltransferase, ER membrane (r_2982), EC 2.3.1.158
   diglyceride (1-16:0, 2-18:1) + phosphatidylcholine (1-18:0, 2-16:1) <=> triglyceride (1-16:0, 2-18:1, 3-16:1) + 1-acylglycerophosphocholine (18:0)  (endoplasmic reticulum membrane)
   Genes: LRO1
   Evidence: PMID 22345606

74. PE (1-16:0, 2-16:1) diacylglycerol (1-16:0, 2-18:1) acyltransferase, ER membrane (r_2916), EC 2.3.1.158
   diglyceride (1-16:0, 2-18:1) + phosphatidylethanolamine (1-16:0, 2-16:1) <=> triglyceride (1-16:0, 2-18:1, 3-16:1) + 1-acylglycerophosphoethanolamine (16:0)  (endoplasmic reticulum membrane)
   Genes: LRO1
   Evidence: PMID 22345606

75. PE (1-16:1, 2-16:1) diacylglycerol (1-16:0, 2-18:1) acyltransferase, ER membrane (r_2917), EC 2.3.1.158
   diglyceride (1-16:0, 2-18:1) + phosphatidylethanolamine (1-16:1, 2-16:1) <=> triglyceride (1-16:0, 2-18:1, 3-16:1) + 1-acylglycerophosphoethanolamine (16:1)  (endoplasmic reticulum membrane)
   Genes: LRO1
   Evidence: PMID 22345606

76. PE (1-18:0, 2-16:1) diacylglycerol (1-16:0, 2-18:1) acyltransferase, ER membrane (r_2918), EC 2.3.1.158
   diglyceride (1-16:0, 2-18:1) + phosphatidylethanolamine (1-18:0, 2-16:1) <=> triglyceride (1-16:0, 2-18:1, 3-16:1) + 1-acylglycerophosphoethanolamine (18:0)  (endoplasmic reticulum membrane)
   Genes: LRO1
   Evidence: PMID 22345606

77. PE (1-18:1, 2-16:1) diacylglycerol (1-16:0, 2-18:1) acyltransferase, ER membrane (r_2919), EC 2.3.1.158
   diglyceride (1-16:0, 2-18:1) + phosphatidylethanolamine (1-18:1, 2-16:1) <=> triglyceride (1-16:0, 2-18:1, 3-16:1) + 1-acylglycerophosphoethanolamine (18:1)  (endoplasmic reticulum membrane)
   Genes: LRO1
   Evidence: PMID 22345606

78. PC (1-16:0, 2-16:1) diacylglycerol (1-16:0, 2-18:1) acyltransferase, ER membrane (r_2980), EC 2.3.1.158
   diglyceride (1-16:0, 2-18:1) + phosphatidylcholine (1-16:0, 2-16:1) <=> triglyceride (1-16:0, 2-18:1, 3-16:1) + 1-acylglycerophosphocholine (16:0)  (endoplasmic reticulum membrane)
   Genes: LRO1
   Evidence: PMID 22345606

79. PC (1-16:1, 2-16:1) diacylglycerol (1-16:0, 2-18:1) acyltransferase, ER membrane (r_2981), EC 2.3.1.158
   diglyceride (1-16:0, 2-18:1) + phosphatidylcholine (1-16:1, 2-16:1) <=> triglyceride (1-16:0, 2-18:1, 3-16:1) + 1-acylglycerophosphocholine (16:1)  (endoplasmic reticulum membrane)
   Genes: LRO1
   Evidence: PMID 22345606

80. PC (1-18:1, 2-16:1) diacylglycerol (1-16:0, 2-18:1) acyltransferase, ER membrane (r_2983), EC 2.3.1.158
   diglyceride (1-16:0, 2-18:1) + phosphatidylcholine (1-18:1, 2-16:1) <=> triglyceride (1-16:0, 2-18:1, 3-16:1) + 1-acylglycerophosphocholine (18:1)  (endoplasmic reticulum membrane)
   Genes: LRO1
   Evidence: PMID 22345606

81. PC (1-18:1, 2-18:1) diacylglycerol (1-16:0, 2-18:1) acyltransferase, ER membrane (r_2987), EC 2.3.1.158
   diglyceride (1-16:0, 2-18:1) + phosphatidylcholine (1-18:1, 2-18:1) <=> triglyceride (1-16:0, 2-18:1, 3-18:1) + 1-acylglycerophosphocholine (18:1)  (endoplasmic reticulum membrane)
   Genes: LRO1
   Evidence: PMID 22345606

82. PE (1-16:0, 2-18:1) diacylglycerol (1-16:0, 2-18:1) acyltransferase, ER membrane (r_2920), EC 2.3.1.158
   diglyceride (1-16:0, 2-18:1) + phosphatidylethanolamine (1-16:0, 2-18:1) <=> triglyceride (1-16:0, 2-18:1, 3-18:1) + 1-acylglycerophosphoethanolamine (16:0)  (endoplasmic reticulum membrane)
   Genes: LRO1
   Evidence: PMID 22345606

83. PE (1-16:1, 2-18:1) diacylglycerol (1-16:0, 2-18:1) acyltransferase, ER membrane (r_2921), EC 2.3.1.158
   diglyceride (1-16:0, 2-18:1) + phosphatidylethanolamine (1-16:1, 2-18:1) <=> triglyceride (1-16:0, 2-18:1, 3-18:1) + 1-acylglycerophosphoethanolamine (16:1)  (endoplasmic reticulum membrane)
   Genes: LRO1
   Evidence: PMID 22345606

84. PE (1-18:0, 2-18:1) diacylglycerol (1-16:0, 2-18:1) acyltransferase, ER membrane (r_2922), EC 2.3.1.158
   diglyceride (1-16:0, 2-18:1) + phosphatidylethanolamine (1-18:0, 2-18:1) <=> triglyceride (1-16:0, 2-18:1, 3-18:1) + 1-acylglycerophosphoethanolamine (18:0)  (endoplasmic reticulum membrane)
   Genes: LRO1
   Evidence: PMID 22345606

85. PE (1-18:1, 2-18:1) diacylglycerol (1-16:0, 2-18:1) acyltransferase, ER membrane (r_2923), EC 2.3.1.158
   diglyceride (1-16:0, 2-18:1) + phosphatidylethanolamine (1-18:1, 2-18:1) <=> triglyceride (1-16:0, 2-18:1, 3-18:1) + 1-acylglycerophosphoethanolamine (18:1)  (endoplasmic reticulum membrane)
   Genes: LRO1
   Evidence: PMID 22345606

86. PC (1-16:0, 2-18:1) diacylglycerol (1-16:0, 2-18:1) acyltransferase, ER membrane (r_2984), EC 2.3.1.158
   diglyceride (1-16:0, 2-18:1) + phosphatidylcholine (1-16:0, 2-18:1) <=> triglyceride (1-16:0, 2-18:1, 3-18:1) + 1-acylglycerophosphocholine (16:0)  (endoplasmic reticulum membrane)
   Genes: LRO1
   Evidence: PMID 22345606

87. PC (1-16:1, 2-18:1) diacylglycerol (1-16:0, 2-18:1) acyltransferase, ER membrane (r_2985), EC 2.3.1.158
   diglyceride (1-16:0, 2-18:1) + phosphatidylcholine (1-16:1, 2-18:1) <=> triglyceride (1-16:0, 2-18:1, 3-18:1) + 1-acylglycerophosphocholine (16:1)  (endoplasmic reticulum membrane)
   Genes: LRO1
   Evidence: PMID 22345606

88. PC (1-18:0, 2-18:1) diacylglycerol (1-16:0, 2-18:1) acyltransferase, ER membrane (r_2986), EC 2.3.1.158
   diglyceride (1-16:0, 2-18:1) + phosphatidylcholine (1-18:0, 2-18:1) <=> triglyceride (1-16:0, 2-18:1, 3-18:1) + 1-acylglycerophosphocholine (18:0)  (endoplasmic reticulum membrane)
   Genes: LRO1
   Evidence: PMID 22345606